A KEGG organism pathway
Organism: Corynebacterium pseudotuberculosis C231 (Prokaryotes > Bacteria > Actinomycetota > Corynebacterium)
The steps and any description are KEGG's general ones. This genome's genes are matched to them by orthology.

Reaction sequence 1
Step 1: Cob(II)yrinate a,c diamide => Adenosyl cobyrinate a,c diamide. 2 ATP + 2 Cob(II)yrinate a,c diamide + [Reduced NADPH---hemoprotein reductase] <=> 2 Triphosphate + 2 Adenosyl cobyrinate a,c diamide + [Oxidized NADPH---hemoprotein reductase] (R12184, EC 2.5.1.17). Catalysed by cob(I)alamin adenosyltransferase: CPC231_08565; cob(I)alamin adenosyltransferase: cobO (CPC231_06520).
Step 2: Adenosyl cobyrinate a,c diamide => Adenosyl cobyrinate hexaamide. Adenosyl cobyrinate a,c diamide + 4 L-Glutamine + 4 ATP + 4 H2O <=> Adenosyl cobyrinate hexaamide + 4 L-Glutamate + 4 Orthophosphate + 4 ADP (R05225, EC 6.3.5.10). Catalysed by adenosylcobyric acid synthase: CPC231_06555.
Step 3: Adenosyl cobyrinate hexaamide => Adenosyl cobinamide. ATP + Adenosyl cobyrinate hexaamide + (R)-1-Aminopropan-2-ol <=> ADP + Orthophosphate + Adenosyl cobinamide (R07302, EC 6.3.1.10). Catalysed by adenosylcobinamide-phosphate synthase: cobD (CPC231_07535).
Step 4: Adenosyl cobinamide => Adenosyl cobinamide phosphate. Adenosyl cobinamide + ATP <=> Adenosyl cobinamide phosphate + ADP (R05221, EC 2.7.1.156). Catalysed by adenosylcobinamide kinase / adenosylcobinamide-phosphate guanylyltransferase: CPC231_07210. Alternatively: Adenosyl cobinamide + GTP <=> Adenosyl cobinamide phosphate + GDP (R06558, EC 2.7.1.156). Catalysed by adenosylcobinamide kinase / adenosylcobinamide-phosphate guanylyltransferase: CPC231_07210.
* Alternative to steps 3-4: Adenosyl cobyrinate hexaamide => Adenosyl cobinamide phosphate. Adenosyl cobyrinate hexaamide + D-1-Aminopropan-2-ol O-phosphate + ATP <=> Adenosyl cobinamide phosphate + ADP + Orthophosphate (R06529, EC 6.3.1.10). Catalysed by adenosylcobinamide-phosphate synthase: cobD.
Step 5: Adenosyl cobinamide phosphate => Adenosine-GDP-cobinamide. Adenosyl cobinamide phosphate + GTP <=> Adenosine-GDP-cobinamide + Diphosphate (R05222, EC 2.7.7.62). Catalysed by adenosylcobinamide kinase / adenosylcobinamide-phosphate guanylyltransferase: CPC231_07210.
Step 6: New starting compound: Dimethylbenzimidazole => N1-(5-Phospho-alpha-D-ribosyl)-5,6-dimethylbenzimidazole. Nicotinate D-ribonucleotide + Dimethylbenzimidazole <=> Nicotinate + N1-(5-Phospho-alpha-D-ribosyl)-5,6-dimethylbenzimidazole + H+ (R04148, EC 2.4.2.21). Catalysed by nicotinate-nucleotide--dimethylbenzimidazole phosphoribosyltransferase: cobT (CPC231_07215).
Step 7: N1-(5-Phospho-alpha-D-ribosyl)-5,6-dimethylbenzimidazole => alpha-Ribazole. N1-(5-Phospho-alpha-D-ribosyl)-5,6-dimethylbenzimidazole + H2O <=> alpha-Ribazole + Orthophosphate (R04594, EC 3.1.3.73). Catalysed by ribonuclease H / adenosylcobalamin/alpha-ribazole phosphatase: CPC231_07500.
Step 8: Adenosine-GDP-cobinamide + alpha-Ribazole => Cobamide coenzyme. Cobamide coenzyme + GMP <=> Adenosine-GDP-cobinamide + alpha-Ribazole (R05223, EC 2.7.8.26). Catalysed by adenosylcobinamide-GDP ribazoletransferase: CPC231_07220.

Reaction sequence 2
Step 1: L-Glutamyl-tRNA(Glu) => (S)-4-Amino-5-oxopentanoate. L-Glutamyl-tRNA(Glu) + NADPH + H+ <=> (S)-4-Amino-5-oxopentanoate + tRNA(Glu) + NADP+ (R04109, EC 1.2.1.70). Catalysed by glutamyl-tRNA reductase: CPC231_01395.
Step 2: (S)-4-Amino-5-oxopentanoate => 5-Aminolevulinate. 5-Aminolevulinate <=> (S)-4-Amino-5-oxopentanoate (R02272, EC 5.4.3.8). Catalysed by glutamate-1-semialdehyde 2,1-aminomutase: hemL (CPC231_01440).
Step 3: 5-Aminolevulinate => Porphobilinogen. 2 5-Aminolevulinate <=> Porphobilinogen + 2 H2O (R00036, EC 4.2.1.24). Catalysed by porphobilinogen synthase: hemB (CPC231_01410).
Step 4: Porphobilinogen => Hydroxymethylbilane. 4 Porphobilinogen + H2O <=> Hydroxymethylbilane + 4 Ammonia (R00084, EC 2.5.1.61). Catalysed by hydroxymethylbilane synthase: hemC (CPC231_01400).
Step 5: Hydroxymethylbilane => Uroporphyrinogen III. Hydroxymethylbilane <=> Uroporphyrinogen III + H2O (R03165, EC 4.2.1.75). Catalysed by uroporphyrinogen III methyltransferase / synthase: CPC231_01405.
Step 6: Uroporphyrinogen III => Coproporphyrinogen III. Uroporphyrinogen III <=> Coproporphyrinogen III + 4 CO2 (R03197, EC 4.1.1.37). Catalysed by uroporphyrinogen decarboxylase: hemE (CPC231_01425).
Step 7: Coproporphyrinogen III => Coproporphyrin III. Coproporphyrinogen III + 3 Oxygen <=> Coproporphyrin III + 3 Hydrogen peroxide (R04178, EC 1.3.3.15). Catalysed by protoporphyrinogen/coproporphyrinogen III oxidase: CPC231_01430.
Step 8: Coproporphyrin III => Fe-coproporphyrin III. Fe-coproporphyrin III + 2 H+ <=> Coproporphyrin III + Fe2+ (R11329, EC 4.99.1.9). Catalysed by protoporphyrin/coproporphyrin ferrochelatase: CPC231_05425.
Step 9: Fe-coproporphyrin III => Heme. Fe-coproporphyrin III + 2 Hydrogen peroxide <=> Heme + 2 CO2 + 4 H2O (R11522, EC 1.3.98.5). Catalysed by hydrogen peroxide-dependent heme synthase: CPC231_06050.

Reaction sequence 3
Step 1: Uroporphyrinogen III => Precorrin 2. 2 S-Adenosyl-L-methionine + Uroporphyrinogen III <=> 2 S-Adenosyl-L-homocysteine + Precorrin 2 (R03194, EC 2.1.1.107). Catalysed by uroporphyrin-III C-methyltransferase: cobA (CPC231_06495); uroporphyrinogen III methyltransferase / synthase: CPC231_01405.
Step 2: Precorrin 2 => Precorrin 3A. S-Adenosyl-L-methionine + Precorrin 2 <=> S-Adenosyl-L-homocysteine + Precorrin 3A + H+ (R03948, EC 2.1.1.130). Catalysed by precorrin-2 C20-methyltransferase / precorrin-3B C17-methyltransferase: cobJ (CPC231_05165).
Step 3: Precorrin 3A => Precorrin 3B. Precorrin 3A + Oxygen + NADH + H+ <=> Precorrin 3B + NAD+ + H2O (R05217, EC 1.14.13.83). Catalysed by precorrin-3B synthase: CPC231_05155.
Step 4: Precorrin 3B => Precorrin 4. S-Adenosyl-L-methionine + Precorrin 3B <=> S-Adenosyl-L-homocysteine + Precorrin 4 (R05180, EC 2.1.1.131). Catalysed by precorrin-2 C20-methyltransferase / precorrin-3B C17-methyltransferase: cobJ.
Step 5: Precorrin 4 => Precorrin 5. S-Adenosyl-L-methionine + Precorrin 4 <=> S-Adenosyl-L-homocysteine + Precorrin 5 (R05181, EC 2.1.1.133). Catalysed by precorrin-4/cobalt-precorrin-4 C11-methyltransferase: cobM (CPC231_05175).
Step 6: Precorrin 5 => Precorrin 6X. Precorrin 6X + Acetate + S-Adenosyl-L-homocysteine <=> Precorrin 5 + S-Adenosyl-L-methionine + H2O (R05219, EC 2.1.1.152). Catalysed by precorrin-6A synthase: cobF (CPC231_03170).
Step 7: Precorrin 6X => Precorrin 6Y. Precorrin 6Y + NADP+ <=> Precorrin 6X + NADPH + H+ (R05150, EC 1.3.1.54). Catalysed by precorrin-6A/cobalt-precorrin-6A reductase: CPC231_05170.
Step 8: Precorrin 6Y => Precorrin 8X. 2 S-Adenosyl-L-methionine + Precorrin 6Y <=> 2 S-Adenosyl-L-homocysteine + Precorrin 8X + CO2 (R05149, EC 2.1.1.132). Catalysed by precorrin-6B C5,15-methyltransferase / cobalt-precorrin-6B C5,C15-methyltransferase: CPC231_05180.
Step 9: Precorrin 8X <=> Hydrogenobyrinate (R05177, EC 5.4.99.61). Catalysed by precorrin-8X/cobalt-precorrin-8 methylmutase: CPC231_05160.
Step 10: Hydrogenobyrinate => Hydrogenobyrinate a,c diamide. Hydrogenobyrinate + 2 L-Glutamine + 2 ATP + 2 H2O <=> Hydrogenobyrinate a,c diamide + 2 Orthophosphate + 2 L-Glutamate + 2 ADP (R05224, EC 6.3.5.9). Catalysed by cobyrinic acid a,c-diamide synthase: CPC231_06515.
Step 11: Hydrogenobyrinate a,c diamide => Cob(II)yrinate a,c diamide. Hydrogenobyrinate a,c diamide + Cobalt ion + ATP + H2O <=> Cob(II)yrinate a,c diamide + Orthophosphate + ADP + H+ (R05227, EC 6.6.1.2). Catalysed by cobaltochelatase CobN: cobN (CPC231_05150).

Reaction sequence 4 (genes listed for only part of it)
Step 1: L-Glutamate => L-Glutamyl-tRNA(Glu). tRNA(Glu) + L-Glutamate + ATP <=> L-Glutamyl-tRNA(Glu) + Diphosphate + AMP (R05578, EC 6.1.1.17). Catalysed by glutamyl-tRNA synthetase: CPC231_00715, CPC231_04535.
Step 2: L-Glutamyl-tRNA(Glu) => (S)-4-Amino-5-oxopentanoate. Reaction R04109 (CPC231_01395), as in step 1 of reaction sequence 2.
Step 3: (S)-4-Amino-5-oxopentanoate => 5-Aminolevulinate. Reaction R02272 (hemL), as in step 2 of reaction sequence 2.
Step 4: 5-Aminolevulinate => Porphobilinogen. Reaction R00036 (hemB), as in step 3 of reaction sequence 2.
Step 5: Porphobilinogen => Hydroxymethylbilane. Reaction R00084 (hemC), as in step 4 of reaction sequence 2.
Step 6: Hydroxymethylbilane => Uroporphyrinogen III. Reaction R03165 (CPC231_01405), as in step 5 of reaction sequence 2.
Step 7: Uroporphyrinogen III => Coproporphyrinogen III. Reaction R03197 (hemE), as in step 6 of reaction sequence 2.
Step 8: Coproporphyrinogen III => Protoporphyrinogen IX. Reaction R03220 or R06895. No gene is listed for this step.
Step 9: Protoporphyrinogen IX => Protoporphyrin. Protoporphyrinogen IX + 3 Oxygen <=> Protoporphyrin + 3 Hydrogen peroxide (R03222, EC 1.3.3.4). Catalysed by protoporphyrinogen/coproporphyrinogen III oxidase: CPC231_01430.
Step 10: Protoporphyrin => Heme. Protoporphyrin + Fe2+ <=> Heme + 2 H+ (R00310, EC 4.98.1.1). Catalysed by protoporphyrin/coproporphyrin ferrochelatase: CPC231_05425.

Further reactions
* Cobalt-sirohydrochlorin => Cobalt-factor III. Cobalt-sirohydrochlorin + S-Adenosyl-L-methionine <=> Cobalt-factor III + S-Adenosyl-L-homocysteine (R05808, EC 2.1.1.151). Catalysed by precorrin-2 C20-methyltransferase / precorrin-3B C17-methyltransferase: cobJ.
* Cobalt-precorrin 4 => Cobalt-precorrin 5A. Cobalt-precorrin 4 + S-Adenosyl-L-methionine <=> Cobalt-precorrin 5A + S-Adenosyl-L-homocysteine (R05810, EC 2.1.1.271). Catalysed by precorrin-4/cobalt-precorrin-4 C11-methyltransferase: cobM.
* Cobalt-precorrin 6 => Cobalt-dihydro-precorrin 6. Cobalt-precorrin 6 + NADH + H+ <=> Cobalt-dihydro-precorrin 6 + NAD+ (R05812, EC 1.3.1.106). Catalysed by precorrin-6A/cobalt-precorrin-6A reductase: CPC231_05170.
* Cobalt-dihydro-precorrin 6 => Cobalt-precorrin 7. Cobalt-dihydro-precorrin 6 + S-Adenosyl-L-methionine <=> Cobalt-precorrin 7 + S-Adenosyl-L-homocysteine + CO2 (R07774, EC 2.1.1.196). Catalysed by precorrin-6B C5,15-methyltransferase / cobalt-precorrin-6B C5,C15-methyltransferase: CPC231_05180.
* Cobalt-precorrin 7 => Cobalt-precorrin 8. Cobalt-precorrin 7 + S-Adenosyl-L-methionine <=> Cobalt-precorrin 8 + S-Adenosyl-L-homocysteine (R07775, EC 2.1.1.289). Catalysed by precorrin-6B C5,15-methyltransferase / cobalt-precorrin-6B C5,C15-methyltransferase: CPC231_05180.
* Cobalt-precorrin 8 <=> Cobyrinate (R05814, EC 5.4.99.60). Catalysed by precorrin-8X/cobalt-precorrin-8 methylmutase: CPC231_05160.
* Cobyrinate => Cob(II)yrinate a,c diamide. Cobyrinate + 2 L-Glutamine + 2 ATP + 2 H2O <=> Cob(II)yrinate a,c diamide + 2 L-Glutamate + 2 ADP + 2 Orthophosphate (R05815, EC 6.3.5.11). Catalysed by cobyrinic acid a,c-diamide synthase: CPC231_06515.
* Fe-coproporphyrin III => Heme. Fe-coproporphyrin III + 2 S-Adenosyl-L-methionine <=> Heme + 2 CO2 + 2 5'-Deoxyadenosine + 2 L-Methionine (R12002, EC 1.3.98.6). Catalysed by AdoMet-dependent heme synthase: CPC231_04705.
* Cob(I)yrinate a,c diamide => Adenosyl cobyrinate a,c diamide. Cob(I)yrinate a,c diamide + ATP <=> Adenosyl cobyrinate a,c diamide + Triphosphate (R05220, EC 2.5.1.17). Catalysed by cob(I)alamin adenosyltransferase: CPC231_08565; cob(I)alamin adenosyltransferase: cobO.
* Uroporphyrinogen I => Coproporphyrinogen I. Uroporphyrinogen I <=> Coproporphyrinogen I + 4 CO2 (R04972, EC 4.1.1.37). Catalysed by uroporphyrinogen decarboxylase: hemE.
* Protoporphyrin => Magnesium protoporphyrin. ATP + Protoporphyrin + Magnesium cation + H2O <=> ADP + Orthophosphate + Magnesium protoporphyrin + 2 H+ (R03877, EC 6.6.1.1). Catalysed by magnesium chelatase subunit I: CPC231_06530.
* Heme => Heme O. Heme + H2O + trans,trans-Farnesyl diphosphate <=> Heme O + Diphosphate (R07411, EC 2.5.1.141). Catalysed by heme o synthase: CPC231_05540.
* Heme O => Heme A. Heme O + H2O + 2 Acceptor <=> Heme A + 2 Reduced acceptor (R07412, EC 1.17.99.9). Catalysed by heme a synthase: CPC231_05535.
* Heme => Biliverdin + Fe2+. Heme + 6 Reduced ferredoxin + 3 Oxygen + 6 H+ <=> Biliverdin + Fe2+ + CO + 6 Oxidized ferredoxin + 3 H2O (R11579, EC 1.14.15.20). Catalysed by heme oxygenase (biliverdin-producing, ferredoxin): CPC231_07455.
* Cob(I)alamin => Cobamide coenzyme. ATP + Cob(I)alamin <=> Triphosphate + Cobamide coenzyme (R01492, EC 2.5.1.17). Catalysed by cob(I)alamin adenosyltransferase: CPC231_08565; cob(I)alamin adenosyltransferase: cobO.
* Cobinamide => Adenosyl cobinamide. ATP + Cobinamide <=> Triphosphate + Adenosyl cobinamide (R07268, EC 2.5.1.17). Catalysed by cob(I)alamin adenosyltransferase: CPC231_08565; cob(I)alamin adenosyltransferase: cobO.

The pathway described above: Porphyrin metabolism - Corynebacterium pseudotuberculosis C231
KEGG pathway cpq00860
Class: Metabolism > Metabolism of cofactors and vitamins

Modules complete in this genome
* Cobalamin biosynthesis, cobyrinate a,c-diamide => cobalamin (M00122)
* Heme biosynthesis, bacteria, glutamyl-tRNA => coproporphyrin III => heme (M00926)
